One subsystem of SRR9274583.asm1 (Gibbons-Lab/2021_microbiome_course_data), a genome-scale metabolic model of an organism or community that the file does not name: 4 reactions and 3 genes.
The model file names no subsystems; reactions are grouped by the subsystem or pathway that their identifiers have in BiGG, VMH, KEGG or MetaCyc, so a group may be only a fragment of its pathway.

1. Deamino-NAD+ nucleotidohydrolase, EC 3.6.1.22, 3.6.1.9
   Deamino-NAD+ + H2O => AMP + 2 H+ + Nicotinate D-ribonucleotide  (cytosol)
   Genes: k141_74_10

2. 5'-nucleotidase, EC 3.1.3.-, 3.1.3.5
   H2O + Nicotinate D-ribonucleotide => Nicotinate D-ribonucleoside + Phosphate  (cytosol)
   Genes: k141_36_287

3. Nicotinate-mononucleotide adenylyltransferase, EC 6.3.5.1
   ATP + Deamino-NAD+ + L-Glutamine + H2O => AMP + L-Glutamate + H+ + NAD+ + Diphosphate  (cytosol)
   Genes: k141_61_49

4. Nicotinamide ribonucleotide phosphohydrolase, EC 3.1.3.-, 3.1.3.5
   H2O + NMN => Phosphate + N Ribosylnicotinamide  (cytosol)
   Genes: k141_36_287

Subsystem: NAD Metabolism